A KEGG organism pathway
Organism: Trichinella spiralis (Eukaryotes > Animals > other Ecdysozoa > Nematodes) (part 3 of 6)
Projected from a reference pathway through KEGG orthologs, so not all of it need apply to this organism.

[Reaction sequence 35]
8) 2-Polyprenyl-3-methyl-6-methoxy-1,4-benzoquinone <=> 2-Polyprenyl-3-methyl-5-hydroxy-6-methoxy-1,4-benzoquinone. 2-Polyprenyl-3-methyl-6-methoxy-1,4-benzoquinone + NADH + Oxygen <=> 2-Polyprenyl-3-methyl-5-hydroxy-6-methoxy-1,4-benzoquinone + NAD+ + H2O (R13408, EC 1.14.13.253). Catalysed by 3-demethoxyubiquinone 3-hydroxylase (NADH): Tsp_01363.
9) 2-Polyprenyl-3-methyl-5-hydroxy-6-methoxy-1,4-benzoquinone <=> Ubiquinone. 2-Polyprenyl-3-methyl-5-hydroxy-6-methoxy-1,4-benzoquinone + S-Adenosyl-L-methionine <=> Ubiquinone + S-Adenosyl-L-homocysteine (R08781, EC 2.1.1.64). Catalysed by polyprenyldihydroxybenzoate methyltransferase / 3-demethylubiquinol 3-O-methyltransferase: Tsp_07034.

[Reaction sequence 36 (genes listed for only part of it)]
1) Acetyl-CoA <=> Acetoacetyl-CoA. Reaction R00238 (Tsp_06165, Tsp_14531, Tsp_08803), as in step 28 of reaction sequence 2.
2) Acetoacetyl-CoA + Acetyl-CoA <=> (S)-3-Hydroxy-3-methylglutaryl-CoA. (S)-3-Hydroxy-3-methylglutaryl-CoA + CoA <=> Acetyl-CoA + H2O + Acetoacetyl-CoA (R01978, EC 2.3.3.10). Catalysed by hydroxymethylglutaryl-CoA synthase: Tsp_01940.
3) (S)-3-Hydroxy-3-methylglutaryl-CoA <=> (R)-Mevalonate. (R)-Mevalonate + CoA + 2 NADP+ <=> (S)-3-Hydroxy-3-methylglutaryl-CoA + 2 NADPH + 2 H+ (R02082, EC 1.1.1.34). Catalysed by hydroxymethylglutaryl-CoA reductase (NADPH): Tsp_10921.
4) (R)-Mevalonate <=> (R)-5-Phosphomevalonate. Reaction R02245. No gene is listed for this step.
5) (R)-5-Phosphomevalonate <=> (R)-5-Diphosphomevalonate. ATP + (R)-5-Phosphomevalonate <=> ADP + (R)-5-Diphosphomevalonate (R03245, EC 2.7.4.2). Catalysed by phosphomevalonate kinase: Tsp_06629.
6) (R)-5-Diphosphomevalonate <=> Isopentenyl diphosphate. ATP + (R)-5-Diphosphomevalonate <=> ADP + Orthophosphate + Isopentenyl diphosphate + CO2 (R01121, EC 4.1.1.33). Catalysed by diphosphomevalonate decarboxylase: Tsp_11372.
7) Isopentenyl diphosphate <=> Dimethylallyl diphosphate. Reaction R01123. No gene is listed for this step.

[Reaction sequence 37 (genes listed for only part of it)]
1) (GlcNAc)3 (Man)5 (Asn)1 <=> (GlcNAc)3 (Man)3 (Asn)1. G00013 + 2 H2O <=> G00014 + 2 alpha-D-Mannose (R05984, EC 3.2.1.114). Catalysed by alpha-mannosidase II: Tsp_10745.
2) (GlcNAc)3 (Man)3 (Asn)1 <=> (GlcNAc)4 (Man)3 (Asn)1. UDP-N-acetyl-D-glucosamine + G00014 <=> UDP + G00015 (R05985, EC 2.4.1.143). Catalysed by alpha-1,6-mannosyl-glycoprotein beta-1,2-N-acetylglucosaminyltransferase: Tsp_00241.
3) (GlcNAc)4 (Man)3 (Asn)1 <=> (GlcNAc)5 (Man)3 (Asn)1. Reaction R05986. No gene is listed for this step.
4) From the product of step 2: (GlcNAc)4 (Man)3 (Asn)1 <=> (GlcNAc)5 (Man)3 (Asn)1. UDP-N-acetyl-D-glucosamine + G00015 <=> UDP + G00020 (R05987, EC 2.4.1.145). Catalysed by alpha-1,3-mannosylglycoprotein beta-1,4-N-acetylglucosaminyltransferase A/B: Tsp_06598.
5) (GlcNAc)5 (Man)3 (Asn)1 <=> (GlcNAc)6 (Man)3 (Asn)1. UDP-N-acetyl-D-glucosamine + G00020 <=> UDP + G00021 (R05991, EC 2.4.1.155). Catalysed by alpha-1,3(6)-mannosylglycoprotein beta-1,6-N-acetyl-glucosaminyltransferase: Tsp_11593.
6) (GlcNAc)6 (Man)3 (Asn)1 <=> (GlcNAc)7 (Man)3 (Asn)1. Reaction R05992. No gene is listed for this step.
7) From the product of step 2: (GlcNAc)4 (Man)3 (Asn)1 <=> Core fucose. GDP-L-fucose + G00015 <=> GDP + Core fucose (R05988, EC 2.4.1.68). Catalysed by glycoprotein 6-alpha-L-fucosyltransferase: Tsp_04291.
8) Core fucose <=> (Gal)2 (GlcNAc)4 (LFuc)1 (Man)3 (Asn)1. Reaction R05989. No gene is listed for this step.
9) (Gal)2 (GlcNAc)4 (LFuc)1 (Man)3 (Asn)1 <=> DS 3. Reaction R05990. No gene is listed for this step.

[Reaction sequence 38 (genes listed for only part of it)]
1) AMP <=> IMP. AMP + H2O <=> IMP + Ammonia (R00181, EC 3.5.4.6). Catalysed by AMP deaminase: Tsp_03392.
2) IMP <=> Inosine. IMP + H2O <=> Inosine + Orthophosphate (R01126, EC 3.1.3.5). Catalysed by 5'-nucleotidase: Tsp_11510, Tsp_12066; 5'-nucleotidase: Tsp_03760, Tsp_06019, Tsp_06020, Tsp_06021, Tsp_14970.
3) From the substrate of step 1: AMP <=> Adenosine. AMP + H2O <=> Adenosine + Orthophosphate (R00183, EC 3.1.3.5). Catalysed by 5'-nucleotidase: Tsp_11510, Tsp_12066; 5'-nucleotidase: Tsp_03760, Tsp_06019, Tsp_06020, Tsp_06021, Tsp_14970.
4) Adenosine <=> Inosine. Adenosine + H2O <=> Inosine + Ammonia (R01560, EC 3.5.4.4). Catalysed by adenosine deaminase: Tsp_03287.
5) Inosine <=> Hypoxanthine. Inosine + Orthophosphate <=> Hypoxanthine + alpha-D-Ribose 1-phosphate (R01863, EC 2.4.2.1). Catalysed by purine-nucleoside phosphorylase: Tsp_05981, Tsp_06011, Tsp_08926, Tsp_12591.
6) Hypoxanthine <=> Xanthine. Reaction R01768 or R01769. No gene is listed for this step.
7) Xanthine <=> Urate. Reaction R02103 or R02107. No gene is listed for this step.

[Reaction sequence 39 (genes listed for only part of it)]
1) IMP <=> Xanthosine 5'-phosphate. IMP + NAD+ + H2O <=> Xanthosine 5'-phosphate + NADH + H+ (R01130, EC 1.1.1.205). Catalysed by IMP dehydrogenase: Tsp_04194.
2) Xanthosine 5'-phosphate <=> GMP. ATP + Xanthosine 5'-phosphate + Ammonia <=> AMP + Diphosphate + GMP (R01230, EC 6.3.5.2). Catalysed by GMP synthase (glutamine-hydrolysing): Tsp_03976a, Tsp_12660, Tsp_13338. Alternatively: ATP + Xanthosine 5'-phosphate + L-Glutamine + H2O <=> AMP + Diphosphate + GMP + L-Glutamate (R01231, EC 6.3.5.2). Catalysed by GMP synthase (glutamine-hydrolysing): Tsp_03976a, Tsp_12660, Tsp_13338.
3) GMP <=> GDP. Reaction R00332. No gene is listed for this step.
4) GDP <=> GTP. ATP + GDP <=> ADP + GTP (R00330, EC 2.7.4.6). Catalysed by nucleoside-diphosphate kinase: Tsp_04458.

[Reaction sequence 40 (genes listed for only part of it)]
1) Propanoyl-CoA <=> Propenoyl-CoA. Reaction R04432 or R12356. No gene is listed for this step.
2) Propenoyl-CoA <=> 3-Hydroxypropionyl-CoA. 3-Hydroxypropionyl-CoA <=> Propenoyl-CoA + H2O (R03045, EC 4.2.1.17). Catalysed by enoyl-CoA hydratase: Tsp_06325; enoyl-CoA hydratase / long-chain 3-hydroxyacyl-CoA dehydrogenase: Tsp_08084, Tsp_09991.
3) 3-Hydroxypropionyl-CoA <=> 3-Hydroxypropanoate. 3-Hydroxypropanoate + CoA <=> 3-Hydroxypropionyl-CoA + H2O (R03158, EC 3.1.2.4). Catalysed by 3-hydroxyisobutyryl-CoA hydrolase: Tsp_02189.
4) 3-Hydroxypropanoate <=> 3-Oxopropanoate. Reaction R01608. No gene is listed for this step.
5) 3-Oxopropanoate <=> Acetyl-CoA. 3-Oxopropanoate + CoA + NAD+ <=> Acetyl-CoA + CO2 + NADH + H+ (R00705, EC 1.2.1.18, 1.2.1.27). Catalysed by malonate-semialdehyde dehydrogenase (acetylating) / methylmalonate-semialdehyde dehydrogenase: Tsp_04263. Alternatively: 3-Oxopropanoate + CoA + NADP+ <=> Acetyl-CoA + CO2 + NADPH + H+ (R00706, EC 1.2.1.18). Catalysed by malonate-semialdehyde dehydrogenase (acetylating) / methylmalonate-semialdehyde dehydrogenase: Tsp_04263.

[Reaction sequence 41 (genes listed for only part of it)]
1) (Glc)3 (GlcNAc)2 (Man)9 (Asn)1 <=> (Glc)2 (GlcNAc)2 (Man)9 (Asn)1. Reaction R05979. No gene is listed for this step.
2) (Glc)2 (GlcNAc)2 (Man)9 (Asn)1 <=> (Glc)1 (GlcNAc)2 (Man)9 (Asn)1. H2O + G00171 <=> D-Glucose + G00010 (R05980, EC 3.2.1.207). Catalysed by mannosyl-oligosaccharide alpha-1,3-glucosidase: Tsp_01492.
3) (Glc)1 (GlcNAc)2 (Man)9 (Asn)1 <=> (GlcNAc)2 (Man)9 (Asn)1. H2O + G00010 <=> D-Glucose + G00011 (R05981, EC 3.2.1.207). Catalysed by mannosyl-oligosaccharide alpha-1,3-glucosidase: Tsp_01492.
4) (GlcNAc)2 (Man)9 (Asn)1 <=> (GlcNAc)2 (Man)8 (Asn)1. H2O + G00011 <=> D-Mannose + G10694 (R06722, EC 3.2.1.209). Catalysed by endoplasmic reticulum Man9GlcNAc2 1,2-alpha-mannosidase: Tsp_04164.
5) (GlcNAc)2 (Man)8 (Asn)1 <=> (GlcNAc)2 (Man)5 (Asn)1. G10694 + 3 H2O <=> G00012 + 3 D-Mannose (R12479, EC 3.2.1.113). Catalysed by mannosyl-oligosaccharide alpha-1,2-mannosidase: Tsp_10255.

[Reaction sequence 42]
1) Octanoyl-[acp] <=> [Lipoyl-carrier protein E2]-N6-octanoyl-L-lysine. Octanoyl-[acp] + Lipoyl-carrier protein E2 <=> [Lipoyl-carrier protein E2]-N6-octanoyl-L-lysine + Acyl-carrier protein (R12427, EC 2.3.1.181). Catalysed by lipoyltransferase 1: Tsp_07794.
2) [Lipoyl-carrier protein E2]-N6-octanoyl-L-lysine <=> Enzyme N6-(dihydrolipoyl)lysine. [Lipoyl-carrier protein E2]-N6-octanoyl-L-lysine + [Fe-S] cluster scaffold protein carrying a [4Fe-4S]2+ cluster + 2 S-Adenosyl-L-methionine + 2 Reduced [2Fe-2S] ferredoxin + 8 H+ <=> Enzyme N6-(dihydrolipoyl)lysine + [Fe-S] cluster scaffold protein + 2 Hydrogen sulfide + 4 Fe2+ + 2 L-Methionine + 2 5'-Deoxyadenosine + 2 Oxidized [2Fe-2S] ferredoxin (R12423, EC 2.8.1.8). Catalysed by lipoyl synthase: Tsp_01534.
3) From the substrate of step 1: Octanoyl-[acp] <=> [Glycine cleavage system H]-N6-octanoyl-L-lysine. Reaction R12428 (Tsp_02484), as in step 1 of reaction sequence 23.
4) [Glycine cleavage system H]-N6-octanoyl-L-lysine <=> Dihydrolipoylprotein. Reaction R12424 (Tsp_01534), as in step 2 of reaction sequence 23.

[Reaction sequence 43 (genes listed for only part of it)]
1) UDP <=> dUDP. Reaction R02018 (Tsp_11458, Tsp_04092), as in step 7 of reaction sequence 4.
2) dUDP <=> dUTP. Reaction R02331 (Tsp_04458), as in step 8 of reaction sequence 4.
3) dUTP <=> dUMP. Reaction R02100. No gene is listed for this step.
4) dUMP <=> dTMP. Reaction R02101 or R06613. No gene is listed for this step.
5) dTMP <=> dTDP. ATP + dTMP <=> ADP + dTDP (R02094, EC 2.7.4.9). Catalysed by dTMP kinase: Tsp_09491.
6) dTDP <=> dTTP. ATP + dTDP <=> ADP + dTTP (R02093, EC 2.7.4.6). Catalysed by nucleoside-diphosphate kinase: Tsp_04458.

[Reaction sequence 44]
1) Propanoyl-CoA <=> (S)-Methylmalonyl-CoA. ATP + Propanoyl-CoA + HCO3- <=> ADP + Orthophosphate + (S)-Methylmalonyl-CoA (R01859, EC 6.4.1.3). Catalysed by propionyl-CoA carboxylase beta subunit: Tsp_04174.
2) (S)-Methylmalonyl-CoA <=> (R)-Methylmalonyl-CoA. (R)-Methylmalonyl-CoA <=> (S)-Methylmalonyl-CoA (R02765, EC 5.1.99.1). Catalysed by methylmalonyl-CoA/ethylmalonyl-CoA epimerase: Tsp_10014.
3) (R)-Methylmalonyl-CoA <=> Succinyl-CoA (R00833, EC 5.4.99.2). Catalysed by methylmalonyl-CoA mutase: Tsp_06538.

[Reaction sequence 45 (genes listed for only part of it)]
1) Keratan sulfate <=> (Gal)2 (GlcNAc)2 (S)3. Reaction R07805. No gene is listed for this step.
2) (Gal)2 (GlcNAc)2 (S)3 <=> (Gal)2 (GlcNAc)2 (S)2. Reaction R07806. No gene is listed for this step.
3) (Gal)2 (GlcNAc)2 (S)2 <=> (Gal)1 (GlcNAc)2 (S)2. G01977 + H2O <=> G13073 + D-Galactose (R07807, EC 3.2.1.23). Catalysed by beta-galactosidase: Tsp_04892.
4) (Gal)1 (GlcNAc)2 (S)2 <=> (Gal)1 (GlcNAc)2 (S)1. Reaction R07808. No gene is listed for this step.
5) (Gal)1 (GlcNAc)2 (S)1 <=> (Gal)1 (GlcNAc)1 (S)1. G13074 + H2O <=> G01391 + N-Acetyl-D-glucosamine (R07809, EC 3.2.1.52). Catalysed by hexosaminidase: Tsp_02253.
* Alternative to steps 4-5: (Gal)1 (GlcNAc)2 (S)2 <=> (Gal)1 (GlcNAc)1 (S)1. G13073 + H2O <=> G01391 + N-Acetyl-D-glucosamine 6-sulfate (R07810, EC 3.2.1.52). Catalysed by hexosaminidase: Tsp_02253.

[Reaction sequence 46 (genes listed for only part of it)]
1) L-Glutamate <=> 4-Aminobutanoate. L-Glutamate <=> 4-Aminobutanoate + CO2 (R00261, EC 4.1.1.15). Catalysed by glutamate decarboxylase: Tsp_00016.
2) 4-Aminobutanoate <=> Succinate semialdehyde. Reaction R01648 or R10178. No gene is listed for this step.
3) Succinate semialdehyde <=> Succinate. Succinate semialdehyde + NAD+ + H2O <=> Succinate + NADH + H+ (R00713, EC 1.2.1.24). Catalysed by succinate-semialdehyde dehydrogenase: Tsp_07602.

[Reaction sequence 47 (genes listed for only part of it)]
1) 1D-myo-Inositol 1,3,4,5-tetrakisphosphate <=> 1D-myo-Inositol 1,3,4-trisphosphate. 1D-myo-Inositol 1,3,4,5-tetrakisphosphate + H2O <=> 1D-myo-Inositol 1,3,4-trisphosphate + Orthophosphate (R03430, EC 3.1.3.56). Catalysed by inositol polyphosphate 5-phosphatase INPP5A: Tsp_10192.
2) 1D-myo-Inositol 1,3,4-trisphosphate <=> D-myo-Inositol 3,4-bisphosphate. Reaction R03427. No gene is listed for this step.
3) D-myo-Inositol 3,4-bisphosphate <=> 1D-myo-Inositol 3-phosphate. Reaction R04372. No gene is listed for this step.
4) 1D-myo-Inositol 3-phosphate <=> myo-Inositol. 1D-myo-Inositol 3-phosphate + H2O <=> myo-Inositol + Orthophosphate (R01187, EC 3.1.3.25). Catalysed by myo-inositol-1(or 4)-monophosphatase: Tsp_02827.

[Reaction sequence 48 (genes listed for only part of it)]
1) [Protein]-L-serine <=> (Xyl)1 (Ser)1. UDP-D-xylose + [Protein]-L-serine <=> UDP + G00154 (R05925, EC 2.4.2.26). Catalysed by protein xylosyltransferase: Tsp_08280.
2) (Xyl)1 (Ser)1 <=> (Gal)1 (Xyl)1 (Ser)1. UDP-D-galactose + G00154 <=> UDP + G00155 (R05926, EC 2.4.1.133). Catalysed by xylosylprotein 4-beta-galactosyltransferase: Tsp_04693.
3) (Gal)1 (Xyl)1 (Ser)1 <=> (Gal)2 (Xyl)1 (Ser)1. Reaction R05927. No gene is listed for this step.
4) (Gal)2 (Xyl)1 (Ser)1 <=> (Gal)2 (GlcA)1 (Xyl)1 (Ser)1. Reaction R05928. No gene is listed for this step.

[Reaction sequence 49 (genes listed for only part of it)]
1) (Gal)2 (GlcA)1 (Xyl)1 (Ser)1 <=> (Gal)2 (GalNAc)1 (GlcA)1 (Xyl)1 (Ser)1. Reaction R05929. No gene is listed for this step.
2) (Gal)2 (GalNAc)1 (GlcA)1 (Xyl)1 (Ser)1 <=> (Gal)2 (GalNAc)1 (GlcA)2 (Xyl)1 (Ser)1. UDP-D-glucuronate + G00158 <=> UDP + G00159 (R05931, EC 2.4.1.226). Catalysed by chondroitin polymerizing factor: Tsp_00078; chondroitin sulfate synthase: Tsp_10489.
3) (Gal)2 (GalNAc)1 (GlcA)2 (Xyl)1 (Ser)1 <=> (Gal)2 (GalNAc)2 (GlcA)2 (Xyl)1 (Ser)1. UDP-N-acetyl-D-galactosamine + G00159 <=> UDP + G00160 (R05932, EC 2.4.1.175). Catalysed by chondroitin polymerizing factor: Tsp_00078; chondroitin sulfate synthase: Tsp_10489.

[Reaction sequence 50 (genes listed for only part of it)]
1) L-Tyrosine <=> 3,4-Dihydroxy-L-phenylalanine. Tetrahydrobiopterin + L-Tyrosine + Oxygen <=> 3,4-Dihydroxy-L-phenylalanine + Dihydrobiopterin + H2O (R01815, EC 1.14.16.2). Catalysed by tyrosine 3-monooxygenase: Tsp_12013.
2) 3,4-Dihydroxy-L-phenylalanine <=> Dopamine. 3,4-Dihydroxy-L-phenylalanine <=> Dopamine + CO2 (R02080, EC 4.1.1.28). Catalysed by aromatic-L-amino-acid/L-tryptophan decarboxylase: Tsp_00610.
3) Dopamine <=> L-Noradrenaline. Reaction R02535. No gene is listed for this step.
4) L-Noradrenaline <=> L-Adrenaline. Reaction R02533. No gene is listed for this step.

[Reaction sequence 51]
1) L-Glutamate <=> gamma-L-Glutamyl-L-cysteine. ATP + L-Glutamate + L-Cysteine <=> ADP + Orthophosphate + gamma-L-Glutamyl-L-cysteine (R00894, EC 6.3.2.2). Catalysed by glutamate---cysteine ligase catalytic subunit: Tsp_07922.
2) gamma-L-Glutamyl-L-cysteine <=> Glutathione. ATP + gamma-L-Glutamyl-L-cysteine + Glycine <=> ADP + Orthophosphate + Glutathione (R00497, EC 6.3.2.3). Catalysed by glutathione synthase: Tsp_11696.

[Reaction sequence 52 (genes listed for only part of it)]
1) Ethanolamine <=> Ethanolamine phosphate. ATP + Ethanolamine <=> ADP + Ethanolamine phosphate (R01468, EC 2.7.1.82). Catalysed by choline/ethanolamine kinase: Tsp_02336, Tsp_02339.
2) Ethanolamine phosphate <=> CDP-ethanolamine. Reaction R02038. No gene is listed for this step.
3) CDP-ethanolamine <=> Phosphatidylethanolamine. CDP-ethanolamine + 1,2-Diacyl-sn-glycerol <=> CMP + Phosphatidylethanolamine (R02057, EC 2.7.8.1). Catalysed by choline/ethanolamine phosphotransferase: Tsp_04639.

[Reaction sequence 53 (genes listed for only part of it)]
1) GMP <=> Guanosine. GMP + H2O <=> Guanosine + Orthophosphate (R01227, EC 3.1.3.5). Catalysed by 5'-nucleotidase: Tsp_11510, Tsp_12066; 5'-nucleotidase: Tsp_03760, Tsp_06019, Tsp_06020, Tsp_06021, Tsp_14970.
2) Guanosine <=> Guanine. Guanosine + Orthophosphate <=> Guanine + alpha-D-Ribose 1-phosphate (R02147, EC 2.4.2.1). Catalysed by purine-nucleoside phosphorylase: Tsp_05981, Tsp_06011, Tsp_08926, Tsp_12591.
3) Guanine <=> Xanthine. Reaction R01676. No gene is listed for this step.
4) Xanthine <=> Urate. Reaction R02103 or R02107. No gene is listed for this step.

[Reaction sequence 54 (genes listed for only part of it)]
1) UDP-glucose <=> UDP-glucuronate. UDP-glucose + H2O + 2 NAD+ <=> UDP-glucuronate + 2 NADH + 2 H+ (R00286, EC 1.1.1.22). Catalysed by UDPglucose 6-dehydrogenase: Tsp_09433.
2) UDP-glucuronate <=> UDP-D-xylose. UDP-glucuronate <=> UDP-D-xylose + CO2 (R01384, EC 4.1.1.35). Catalysed by UDP-glucuronate decarboxylase: Tsp_07365.
3) UDP-D-xylose <=> UDP-L-arabinose. Reaction R01473. No gene is listed for this step.

[Further reactions]
* Choloyl-CoA <=> Cholic acid. Choloyl-CoA + H2O <=> Cholic acid + CoA (R07296, EC 3.1.2.27). Catalysed by acyl-CoA thioesterase 8: Tsp_08781, Tsp_10152.
* Chenodeoxycholoyl-CoA <=> Chenodeoxycholate. Chenodeoxycholate + CoA <=> Chenodeoxycholoyl-CoA + H2O (R03974, EC 3.1.2.27). Catalysed by acyl-CoA thioesterase 8: Tsp_08781, Tsp_10152.
* (3S)-Citramalyl-CoA <=> Acetyl-CoA + Pyruvate (R00237, EC 4.1.3.25). Catalysed by (S)-citramalyl-CoA lyase: Tsp_09267.
* 4-Coumarate <=> p-Coumaroyl-CoA. ATP + 4-Coumarate + CoA <=> AMP + Diphosphate + p-Coumaroyl-CoA (R01616, EC 6.2.1.12). Catalysed by 4-coumarate--CoA ligase: Tsp_10497.
* Pyruvate <=> Oxaloacetate. ATP + Pyruvate + HCO3- <=> ADP + Orthophosphate + Oxaloacetate (R00344, EC 6.4.1.1). Catalysed by pyruvate carboxylase: Tsp_05969.
* Citrate <=> Acetyl-CoA. ATP + Citrate + CoA <=> ADP + Orthophosphate + Acetyl-CoA + Oxaloacetate (R00352, EC 2.3.3.8). Catalysed by ATP citrate (pro-S)-lyase: Tsp_01728.
* (2S)-Ethylmalonyl-CoA <=> (2R)-Ethylmalonyl-CoA (R09979, EC 5.1.99.1). Catalysed by methylmalonyl-CoA/ethylmalonyl-CoA epimerase: Tsp_10014.
* 2-Oxoglutarate <=> L-Glutamate. L-Glutamate + NADP+ + H2O <=> 2-Oxoglutarate + Ammonia + NADPH + H+ (R00248, EC 1.4.1.3). Catalysed by glutamate dehydrogenase (NAD(P)+): Tsp_05783, Tsp_05784, Tsp_05896, Tsp_05897, Tsp_13369.
* Dihydropteroate <=> Dihydrofolate. ATP + Dihydropteroate + L-Glutamate <=> ADP + Orthophosphate + Dihydrofolate (R02237, EC 6.3.2.17). Catalysed by folylpolyglutamate synthase: Tsp_06150.
* 3-Methyl-2-oxobutanoic acid <=> L-Valine. L-Valine + 2-Oxoglutarate <=> 3-Methyl-2-oxobutanoic acid + L-Glutamate (R01214, EC 2.6.1.42). Catalysed by branched-chain amino acid aminotransferase: Tsp_00422.
* (S)-3-Methyl-2-oxopentanoic acid <=> L-Isoleucine. L-Isoleucine + 2-Oxoglutarate <=> (S)-3-Methyl-2-oxopentanoic acid + L-Glutamate (R02199, EC 2.6.1.42). Catalysed by branched-chain amino acid aminotransferase: Tsp_00422.
* CDP-ribitol + Phospho-core M3 <=> (GalNAc)1 (GlcNAc)1 (Man)1 (Rib-ol)1 (P)2 (Ser/Thr)1. Phospho-core M3 + CDP-ribitol <=> G13093 + CMP (R12294, EC 2.7.8.-). Catalysed by fukutin: Tsp_00077.
* (GalNAc)1 (GlcA)1 (GlcNAc)1 (Man)1 (Rib-ol)2 (Xyl)1 (P)3 (Ser/Thr)1 <=> (GalNAc)1 (GlcA)1 (GlcNAc)1 (Man)1 (Rib-ol)2 (Xyl)2 (P)3 (Ser/Thr)1. G13096 + UDP-D-xylose <=> G13097 + UDP (R12297, EC 2.4.2.-). Catalysed by glycosyltransferase-like protein LARGE: Tsp_04519.
* (GalNAc)1 (GlcA)1 (GlcNAc)1 (Man)1 (Rib-ol)2 (Xyl)2 (P)3 (Ser/Thr)1 <=> (GalNAc)1 (GlcA)2 (GlcNAc)1 (Man)1 (Rib-ol)2 (Xyl)2 (P)3 (Ser/Thr)1. G13097 + UDP-D-glucuronate <=> G13098 + UDP (R12298, EC 2.4.1.-). Catalysed by glycosyltransferase-like protein LARGE: Tsp_04519.
* D-Glycerate <=> 2-Phospho-D-glycerate. D-Glycerate + ATP <=> 2-Phospho-D-glycerate + ADP (R08572, EC 2.7.1.165). Catalysed by glycerate 2-kinase: Tsp_07787.
* L-Glutamate <=> L-Glutamyl-tRNA(Glu). tRNA(Glu) + L-Glutamate + ATP <=> L-Glutamyl-tRNA(Glu) + Diphosphate + AMP (R05578, EC 6.1.1.17). Catalysed by glutamyl-tRNA synthetase: Tsp_03721, Tsp_13091; bifunctional glutamyl/prolyl-tRNA synthetase: Tsp_09026.
* 2-Phosphoglycolate <=> Glycolate. 2-Phosphoglycolate + H2O <=> Glycolate + Orthophosphate (R01334, EC 3.1.3.18). Catalysed by phosphoglycolate phosphatase: Tsp_11085.
* Malonyl-[acp] methyl ester <=> 3-Ketoglutaryl-[acp] methyl ester. Malonyl-[acp] methyl ester + Malonyl-[acyl-carrier protein] <=> 3-Ketoglutaryl-[acp] methyl ester + CO2 + Acyl-carrier protein (R10115, EC 2.3.1.179). Catalysed by 3-oxoacyl-[acyl-carrier-protein] synthase II: Tsp_00589.
* Glutaryl-[acp] methyl ester <=> 3-Ketopimeloyl-[acp] methyl ester. Glutaryl-[acp] methyl ester + Malonyl-[acyl-carrier protein] <=> 3-Ketopimeloyl-[acp] methyl ester + CO2 + Acyl-carrier protein (R10119, EC 2.3.1.179). Catalysed by 3-oxoacyl-[acyl-carrier-protein] synthase II: Tsp_00589.
* Uridine <=> alpha-D-Ribose 1-phosphate. Uridine + Orthophosphate <=> Uracil + alpha-D-Ribose 1-phosphate (R01876, EC 2.4.2.3). Catalysed by uridine phosphorylase: Tsp_00696.
* FMN <=> FAD. ATP + FMN <=> Diphosphate + FAD (R00161, EC 2.7.7.2). Catalysed by FAD synthetase: Tsp_03806.
* 1-Phosphatidyl-D-myo-inositol <=> (GlcNAc)1 (Ino-P)1. UDP-N-acetyl-D-glucosamine + 1-Phosphatidyl-D-myo-inositol <=> UDP + G00143 (R05916, EC 2.4.1.198). Catalysed by phosphatidylinositol N-acetylglucosaminyltransferase subunit A: Tsp_10141; phosphatidylinositol N-acetylglucosaminyltransferase subunit C: Tsp_03777; phosphatidylinositol N-acetylglucosaminyltransferase subunit P: Tsp_06130.
* (GlcN)1 (Ino(acyl)-P)1 <=> (GlcN)1 (Ino(acyl)-P)1 (Man)1. Dolichyl phosphate D-mannose + G00145 <=> Dolichyl phosphate + G00146 (R05919, EC 2.4.1.-). Catalysed by GPI mannosyltransferase 1 subunit M: Tsp_10673.
* (GlcN)1 (Ino(acyl)-P)1 (Man)1 <=> (GlcN)1 (Ino(acyl)-P)1 (Man)2. G00146 + Dolichyl phosphate D-mannose <=> G13128 + Dolichyl phosphate (R12350, EC 2.4.1.-). Catalysed by GPI mannosyltransferase 2: Tsp_07331.
* (GlcN)1 (Ino(acyl)-P)1 (Man)2 <=> (GlcN)1 (Ino(acyl)-P)1 (Man)2 (EtN)1 (P)1. G13128 + Phosphatidylethanolamine <=> G00148 + 1,2-Diacyl-sn-glycerol (R12351, EC 2.7.-.-). Catalysed by GPI ethanolamine phosphate transferase 1: Tsp_09097.
* (GlcN)1 (Ino(acyl)-P)1 (Man)3 (EtN)1 (P)1 <=> (GlcN)1 (Ino(acyl)-P)1 (Man)3 (EtN)2 (P)2. Phosphatidylethanolamine + G00149 <=> 1,2-Diacyl-sn-glycerol + G13044 (R08107, EC 2.7.-.-). Catalysed by GPI ethanolamine phosphate transferase 3 subunit O: Tsp_02067, Tsp_02075.
* (GlcN)1 (Ino(acyl)-P)1 (Man)3 (EtN)2 (P)2 <=> (GlcN)1 (Ino(acyl)-P)1 (Man)3 (EtN)3 (P)3. Phosphatidylethanolamine + G13044 <=> 1,2-Diacyl-sn-glycerol + G13152 (R12702, EC 2.7.-.-). Catalysed by ethanolamine phosphate transferase 2 subunit G: Tsp_10282.
* 5-Methoxy-2-methyl-3-(all-trans-polyprenyl)benzene-1,4-diol <=> 3-Demethylubiquinol. 5-Methoxy-2-methyl-3-(all-trans-polyprenyl)benzene-1,4-diol + Reduced acceptor + Oxygen <=> 3-Demethylubiquinol + Acceptor + H2O (R12067, EC 1.14.99.60). Catalysed by 3-demethoxyubiquinol 3-hydroxylase: Tsp_01363.
* UDP-glucuronate <=> beta-D-Glucuronoside. UDP-glucuronate + ROH <=> UDP + beta-D-Glucuronoside (R01383, EC 2.4.1.17). Catalysed by glucuronosyltransferase: Tsp_01114, Tsp_01375, Tsp_08871.
* beta-D-Glucuronoside <=> D-Glucuronate. H2O + beta-D-Glucuronoside <=> D-Glucuronate + Alcohol (R01478, EC 3.2.1.31). Catalysed by beta-glucuronidase: Tsp_03256.
* L-Cystathionine <=> L-Homocysteine. L-Cystathionine + H2O <=> L-Homocysteine + Ammonia + Pyruvate (R01286, EC 4.4.1.13). Catalysed by kynurenine---oxoglutarate transaminase / cysteine-S-conjugate beta-lyase / glutamine---phenylpyruvate transaminase: Tsp_07645, Tsp_12549.
* L-Homocysteine <=> L-Methionine. 5-Methyltetrahydrofolate + L-Homocysteine <=> Tetrahydrofolate + L-Methionine (R00946, EC 2.1.1.13). Catalysed by 5-methyltetrahydrofolate--homocysteine methyltransferase: Tsp_07638, Tsp_07640.
* Cob(II)yrinate a,c diamide <=> Adenosyl cobyrinate a,c diamide. 2 ATP + 2 Cob(II)yrinate a,c diamide + [Reduced NADPH---hemoprotein reductase] <=> 2 Triphosphate + 2 Adenosyl cobyrinate a,c diamide + [Oxidized NADPH---hemoprotein reductase] (R12184, EC 2.5.1.17). Catalysed by cob(I)alamin adenosyltransferase: Tsp_09976.
* (GlcA)2 (GlcNAc)1 (S)1 <=> (GlcA)1 (GlcNAc)1 (S)1. G13040 + H2O <=> G09660 + D-Glucuronate (R07818, EC 3.2.1.31). Catalysed by beta-glucuronidase: Tsp_03256.
* 5-Carboxy-2-pentenoyl-CoA <=> (3S)-3-Hydroxyadipyl-CoA. 5-Carboxy-2-pentenoyl-CoA + H2O <=> (3S)-3-Hydroxyadipyl-CoA (R06942, EC 4.2.1.17). Catalysed by enoyl-CoA hydratase: Tsp_06325; enoyl-CoA hydratase / long-chain 3-hydroxyacyl-CoA dehydrogenase: Tsp_08084, Tsp_09991.
* (3S)-3-Hydroxyadipyl-CoA <=> 3-Oxoadipyl-CoA. (3S)-3-Hydroxyadipyl-CoA + NAD+ <=> 3-Oxoadipyl-CoA + NADH + H+ (R06941, EC 1.1.1.35). Catalysed by 3-hydroxyacyl-CoA dehydrogenase: Tsp_06158.
* L-Tryptophan <=> L-Formylkynurenine. L-Tryptophan + Oxygen <=> L-Formylkynurenine (R00678, EC 1.13.11.52). Catalysed by indoleamine 2,3-dioxygenase: Tsp_04838.
* L-Formylkynurenine <=> L-Kynurenine. L-Formylkynurenine + H2O <=> Formate + L-Kynurenine (R01959, EC 3.5.1.9). Catalysed by arylformamidase: Tsp_03170.
* 3-Hydroxy-L-kynurenine <=> 3-Hydroxyanthranilate. 3-Hydroxy-L-kynurenine + H2O <=> 3-Hydroxyanthranilate + L-Alanine (R02668, EC 3.7.1.3). Catalysed by kynureninase: Tsp_06376.
* Nicotinate D-ribonucleotide <=> Deamino-NAD+. ATP + Nicotinate D-ribonucleotide <=> Diphosphate + Deamino-NAD+ (R03005, EC 2.7.7.1, 2.7.7.18). Catalysed by nicotinamide mononucleotide adenylyltransferase: Tsp_00172.
* L-Leucine <=> 4-Methyl-2-oxopentanoate. L-Leucine + 2-Oxoglutarate <=> 4-Methyl-2-oxopentanoate + L-Glutamate (R01090, EC 2.6.1.42). Catalysed by branched-chain amino acid aminotransferase: Tsp_00422.
* 4-Methyl-2-oxopentanoate + Thiamin diphosphate <=> 3-Methyl-1-hydroxybutyl-ThPP + CO2 (R07601, EC 1.2.4.4). Catalysed by 2-oxoisovalerate dehydrogenase E1 component subunit beta: Tsp_11960.
* 3-Methyl-1-hydroxybutyl-ThPP + Enzyme N6-(lipoyl)lysine <=> [Dihydrolipoyllysine-residue (2-methylpropanoyl)transferase] S-(3-methylbutanoyl)dihydrolipoyllysine + Thiamin diphosphate (R07602, EC 1.2.4.4). Catalysed by 2-oxoisovalerate dehydrogenase E1 component subunit beta: Tsp_11960.
* [Dihydrolipoyllysine-residue (2-methylpropanoyl)transferase] S-(3-methylbutanoyl)dihydrolipoyllysine <=> 3-Methylbutanoyl-CoA + Enzyme N6-(dihydrolipoyl)lysine. 3-Methylbutanoyl-CoA + Enzyme N6-(dihydrolipoyl)lysine <=> CoA + [Dihydrolipoyllysine-residue (2-methylpropanoyl)transferase] S-(3-methylbutanoyl)dihydrolipoyllysine (R04097, EC 2.3.1.168). Catalysed by 2-oxoisovalerate dehydrogenase E2 component (dihydrolipoyl transacylase): Tsp_10193.
* 3-Methylbutanoyl-CoA <=> 3-Methylcrotonyl-CoA. 3-Methylbutanoyl-CoA + FAD <=> 3-Methylcrotonyl-CoA + FADH2 (R04095, EC 1.3.8.7). Catalysed by acyl-CoA dehydrogenase: Tsp_04159.
* D-Fructose 6-phosphate <=> D-Mannose 6-phosphate. D-Mannose 6-phosphate <=> D-Fructose 6-phosphate (R00772, EC 5.3.1.8). Catalysed by mannose-6-phosphate isomerase: Tsp_04037.
* Oxaloacetate <=> L-Aspartate. L-Aspartate + 2-Oxoglutarate <=> Oxaloacetate + L-Glutamate (R00355, EC 2.6.1.1). Catalysed by aspartate aminotransferase, mitochondrial: Tsp_04835.
* Pyruvate <=> L-Alanine. L-Alanine + 2-Oxoglutarate <=> Pyruvate + L-Glutamate (R00258, EC 2.6.1.2). Catalysed by alanine transaminase: Tsp_11214.
* 7,8-Dihydroneopterin 3'-triphosphate <=> 6-Carboxy-5,6,7,8-tetrahydropterin. 7,8-Dihydroneopterin 3'-triphosphate + H2O <=> 6-Carboxy-5,6,7,8-tetrahydropterin + Acetaldehyde + Triphosphate (R09959, EC 4.1.2.50). Catalysed by 6-pyruvoyltetrahydropterin/6-carboxytetrahydropterin synthase: Tsp_10853.
* Acetate <=> Acetyl-CoA. ATP + Acetate + CoA <=> AMP + Diphosphate + Acetyl-CoA (R00235, EC 6.2.1.1). Catalysed by acetyl-CoA synthetase: Tsp_00588.
* Pyridoxine phosphate <=> Pyridoxal phosphate. Pyridoxine phosphate + Oxygen <=> Hydrogen peroxide + Pyridoxal phosphate (R00278, EC 1.4.3.5). Catalysed by pyridoxamine 5'-phosphate oxidase: Tsp_09967.
* Thiamin monophosphate <=> Thiamine. Thiamin monophosphate + H2O <=> Thiamine + Orthophosphate (R02135, EC 3.1.3.2). Catalysed by low molecular weight phosphotyrosine protein phosphatase: Tsp_03112.
* Thiamine <=> Thiamin diphosphate. ATP + Thiamine <=> AMP + Thiamin diphosphate (R00619, EC 2.7.6.2). Catalysed by thiamine pyrophosphokinase: Tsp_00229.
* L-Tryptophan <=> Tryptamine. L-Tryptophan <=> Tryptamine + CO2 (R00685, EC 4.1.1.105, 4.1.1.28). Catalysed by aromatic-L-amino-acid/L-tryptophan decarboxylase: Tsp_00610.
* 2-trans,6-trans-Farnesal <=> Farnesoic acid. 2-trans,6-trans-Farnesal + NAD+ + H2O <=> Farnesoic acid + NADH + H+ (R08146, EC 1.2.1.3). Catalysed by aldehyde dehydrogenase (NAD+): Tsp_06756, Tsp_07748.
* Orotate + 5-Phospho-alpha-D-ribose 1-diphosphate <=> Orotidine 5'-phosphate. Orotidine 5'-phosphate + Diphosphate <=> Orotate + 5-Phospho-alpha-D-ribose 1-diphosphate (R01870, EC 2.4.2.10). Catalysed by uridine monophosphate synthetase: Tsp_09461, Tsp_09462.
* Orotidine 5'-phosphate <=> UMP. Orotidine 5'-phosphate <=> UMP + CO2 (R00965, EC 4.1.1.23). Catalysed by uridine monophosphate synthetase: Tsp_09461, Tsp_09462.
* [Protein]-L-serine + UDP-N-acetyl-D-galactosamine <=> Tn antigen. UDP-N-acetyl-D-galactosamine + [Protein]-L-serine <=> UDP + Tn antigen (R05907, EC 2.4.1.41). Catalysed by polypeptide N-acetylgalactosaminyltransferase: Tsp_00063, Tsp_00506, Tsp_01529, Tsp_02203, Tsp_10803.
* Tn antigen <=> Thomsen-Friedenreich antigen. UDP-D-galactose + Tn antigen <=> UDP + Thomsen-Friedenreich antigen (R05908, EC 2.4.1.122). Catalysed by glycoprotein-N-acetylgalactosamine 3-beta-galactosyltransferase: Tsp_00464.
* Amylose <=> Starch (R02110, EC 2.4.1.18). Catalysed by 1,4-alpha-glucan branching enzyme: Tsp_10647.
* L-Cystathionine <=> L-Cysteine. L-Cystathionine + H2O <=> L-Cysteine + Ammonia + 2-Oxobutanoate (R01001, EC 4.4.1.1). Catalysed by cystathionine gamma-lyase: Tsp_06337.
* L-Tyrosine <=> Tyramine. L-Tyrosine <=> Tyramine + CO2 (R00736, EC 4.1.1.28). Catalysed by aromatic-L-amino-acid/L-tryptophan decarboxylase: Tsp_00610.
* Ammonia <=> L-Glutamine. ATP + L-Glutamate + Ammonia <=> ADP + Orthophosphate + L-Glutamine (R00253, EC 6.3.1.2). Catalysed by glutamine synthetase: Tsp_04186.
* (2R)-3-Sulfolactate <=> 3-Sulfopyruvate. (2R)-3-Sulfolactate + NAD+ <=> 3-Sulfopyruvate + NADH + H+ (R07136, EC 1.1.1.37). Catalysed by malate dehydrogenase: Tsp_08379.
* N-Acetylornithine <=> L-Ornithine. N-Acetylornithine + H2O <=> Acetate + L-Ornithine (R00669, EC 3.5.1.14). Catalysed by aminoacylase: Tsp_07914.
* L-Tyrosine <=> 3-(4-Hydroxyphenyl)pyruvate. L-Tyrosine + 2-Oxoglutarate <=> 3-(4-Hydroxyphenyl)pyruvate + L-Glutamate (R00734, EC 2.6.1.1). Catalysed by aspartate aminotransferase, mitochondrial: Tsp_04835.
* 3-(4-Hydroxyphenyl)pyruvate <=> Homogentisate. 3-(4-Hydroxyphenyl)pyruvate + Oxygen <=> Homogentisate + CO2 (R02521, EC 1.13.11.27). Catalysed by 4-hydroxyphenylpyruvate dioxygenase: Tsp_06542.
* L-Aspartate <=> beta-Alanine. L-Aspartate <=> beta-Alanine + CO2 (R00489, EC 4.1.1.15). Catalysed by glutamate decarboxylase: Tsp_00016.
* UDP-glucose <=> Amylose. UDP-glucose + Amylose <=> UDP + Amylose (R00292, EC 2.4.1.11). Catalysed by glycogen synthase: Tsp_00121; glycogenin: Tsp_05820.
* 3-Aminopropanal <=> beta-Alanine. 3-Aminopropanal + NAD+ + H2O <=> beta-Alanine + NADH + H+ (R00904, EC 1.2.1.3). Catalysed by aldehyde dehydrogenase (NAD+): Tsp_06756, Tsp_07748.
* N-Acetyl-alpha-D-galactosamine 1-phosphate <=> UDP-N-acetyl-D-galactosamine. UTP + N-Acetyl-alpha-D-galactosamine 1-phosphate <=> Diphosphate + UDP-N-acetyl-D-galactosamine (R10183, EC 2.7.7.83). Catalysed by UDP-N-acetylglucosamine/UDP-N-acetylgalactosamine diphosphorylase: Tsp_05595.

The pathway described above: Metabolic pathways - Trichinella spiralis
KEGG pathway tsp01100
